One subsystem of Path2Models BMID000000140270, a genome-scale metabolic model of Erwinia pyrifoliae (strain Ep1/96): 16 reactions and 13 genes.
The model assigns no subsystems; reactions are grouped by the KEGG pathway of their KEGG reaction, so a group may be only a fragment of its pathway. Arrows are two-way because the pipeline did not curate directions.

- H(+) + AMP + Holo-[carboxylase] <=> biotinyl-5'-AMP + Apo-[carboxylase] in the intracellular. Biotinyl-5'-AMP:apo-[carboxylase] ligase (AMP-forming) (EC 6.3.4.10, 6.3.4.11, 6.3.4.15, 6.3.4.9), encoded by EpC_02390. KEGG R05145.
- H(+) + ATP + biotin <=> diphosphate(3-) + biotinyl-5'-AMP in the intracellular. biotin:CoA ligase (AMP-forming) (EC 6.2.1.11, 6.3.4.10, 6.3.4.11, 6.3.4.15, 6.3.4.9), encoded by EpC_02390. KEGG R01074.
- 3 H(+) + dethiobiotin(1-) + ADP + phosphate <=> 7,8-diaminononanoate cation + CO(2) + ATP in the intracellular. 7,8-Diaminononanoate:carbon-dioxide cyclo-ligase (EC 6.3.3.3), encoded by EpC_18460 or EpC_23960. KEGG R03182.
- H(+) + L-alanine zwitterion + pimeloyl-CoA(5-) <=> 8-amino-7-oxononanoic acid zwitterion + CoA + CO(2) in the intracellular. 6-Carboxyhexanoyl-CoA:L-alanine C-carboxyhexanoyltransferase (decarboxylating) (EC 2.3.1.47), encoded by EpC_23980. KEGG R03210.
- 8-amino-7-oxononanoic acid zwitterion + S-adenosyl-L-methionine <=> 7,8-diaminononanoate cation + S-adenosyl-4-methylthio-2-oxobutanoate in the intracellular. S-Adenosyl-L-methionine:8-amino-7-oxononanoate aminotransferase (EC 2.6.1.62), encoded by EpC_24000. KEGG R03231.
- 8-amino-7-oxononanoic acid zwitterion + CO(2) + holo-[acyl-carrier protein] <=> Pimelyl-[acyl-carrier protein] + L-alanine zwitterion in the intracellular. RXN-11484.c (EC 2.3.1.47), encoded by EpC_23980. KEGG R10124.
- Pimelyl-[acyl-carrier protein] + methanol <=> Pimelyl-[acyl-carrier protein] methyl ester + H2O in the intracellular. pimelyl-[acyl-carrier protein] methyl ester hydrolase (EC 3.1.1.85), encoded by EpC_34350. KEGG R09725.
- CO(2) + holo-[acyl-carrier protein] + 3-Ketopimeloyl-[acp] methyl ester <=> carboxyacetyl-[acyl-carrier protein] + Glutaryl-[acp] methyl ester in the intracellular. glutaryl-[acp]-methyl-ester:malonyl-[acyl-carrier protein] C-acyltransferase (decarboxylating) (EC 2.3.1.179, 2.3.1.41), encoded by EpC_12160 or EpC_21460. KEGG R10119.
- H(+) + S-adenosyl-L-homocysteine + Malonyl-[acp] methyl ester <=> S-adenosyl-L-methionine + carboxyacetyl-[acyl-carrier protein] in the intracellular. S-adenosyl-L-methionine:malonyl-CoA O-methyltransferase (EC 2.1.1.197), encoded by EpC_23970. KEGG R09543.
- 2 H(+) + dethiobiotin(1-) + 2 S-adenosyl-L-methionine + 2 e(-) + a sulfur acceptor <=> biotin + 2 5'-deoxyadenosine + 2 L-methionine zwitterion in the intracellular. dethiobiotin:sulfur sulfurtransferase (EC 2.8.1.6), encoded by EpC_23990. KEGG R01078.
- H2O + biotin + NADP(+) <=> H(+) + biotinate sulfoxide + NADPH in the intracellular. Biotin sulfoxide reductase (EC 1.-.-.-), encoded by EpC_29190. KEGG R10127.
- CO(2) + holo-[acyl-carrier protein] + 3-Ketoglutaryl-[acp] methyl ester <=> carboxyacetyl-[acyl-carrier protein] + Malonyl-[acp] methyl ester in the intracellular. malonyl-[acyl-carrier protein]-methyl-ester:malonyl-[acyl-carrier protein] C-acyltransferase (EC 2.3.1.179, 2.3.1.41), encoded by EpC_12160 or EpC_21460. KEGG R10115.
- H(+) + NADPH + 3-Ketoglutaryl-[acp] methyl ester <=> NADP(+) + 3-Hydroxyglutaryl-[acp] methyl ester in the intracellular. 3-hydroxyglutaryl-[acp]-methyl-ester:NADP+ oxidoreductase (EC 1.1.1.100), encoded by EpC_21480. KEGG R10116.
- H2O + Enoylglutaryl-[acp] methyl ester <=> 3-Hydroxyglutaryl-[acp] methyl ester in the intracellular. 3-hydroxyglutaryl-[acp]-methyl-ester hydro-lyase (EC 4.2.1.59), encoded by EpC_08800. KEGG R10117.
- H(+) + NADPH + 3-Ketopimeloyl-[acp] methyl ester <=> NADP(+) + 3-Hydroxypimeloyl-[acp] methyl ester in the intracellular. 3-hydroxypimeloyl-[acp]-methyl-ester:NADP+ oxidoreductase (EC 1.1.1.100), encoded by EpC_21480. KEGG R10120.
- H2O + Enoylpimeloyl-[acp] methyl ester <=> 3-Hydroxypimeloyl-[acp] methyl ester in the intracellular. 3-hydroxypimeloyl-[acp]-methyl-ester hydro-lyase (EC 4.2.1.59), encoded by EpC_08800. KEGG R10121.

Genes: EpC_02390, EpC_23990, EpC_18460, EpC_23960, EpC_24000, EpC_23980, EpC_34350, EpC_23970, EpC_21480, EpC_08800, EpC_12160, EpC_21460, EpC_29190

Subsystem: Biotin metabolism